Cardiolipin Biosynthesis CL(20:3(11Z,14Z,17Z)/18:4(6Z,9Z,12Z,15Z)/14:0/22:5(4Z,7Z,10Z,13Z,16Z)) (SMP0244089)

Organism: Homo sapiens
Category: Metabolite Pathway / Metabolic

Description:
Cardiolipin (CL) is an important component of the inner mitochondrial membrane where it constitutes about 20% of the total lipid composition. It is essential for the optimal function of numerous enzymes that are involved in mitochondrial energy metabolism (Wikipedia). Cardiolipin biosynthesis occurs mainly in the mitochondria, but there also exists an alternative synthesis route for CDP-diacylglycerol that takes place in the endoplasmic reticulum. This second route may supplement this pathway. All membrane-localized enzymes are coloured dark green in the image. First, dihydroxyacetone phosphate (or glycerone phosphate) from glycolysis is used by the cytosolic enzyme glycerol-3-phosphate dehydrogenase [NAD(+)] to synthesize sn-glycerol 3-phosphate. Second, the mitochondrial outer membrane enzyme glycerol-3-phosphate acyltransferase esterifies an acyl-group to the sn-1 position of sn-glycerol 3-phosphate to form 1-acyl-sn-glycerol 3-phosphate (lysophosphatidic acid or LPA). Third, the enzyme 1-acyl-sn-glycerol-3-phosphate acyltransferase converts LPA into phosphatidic acid (PA or 1,2-diacyl-sn-glycerol 3-phosphate) by esterifying an acyl-group to the sn-2 position of the glycerol backbone. PA is then transferred to the inner mitochondrial membrane to continue cardiolipin synthesis. Fourth, magnesium-dependent phosphatidate cytidylyltransferase catalyzes the conversion of PA into CDP-diacylglycerol. Fifth, CDP-diacylglycerol--glycerol-3-phosphate 3-phosphatidyltransferase synthesizes phosphatidylglycerophosphate (PGP). Sixth, phosphatidylglycerophosphatase and protein-tyrosine phosphatase dephosphorylates PGP to form phosphatidylglycerol (PG). Last, cardiolipin synthase catalyzes the synthesis of cardiolipin by transferring a phosphatidyl group from a second CDP-diacylglycerol to PG. It requires a divalent metal cation cofactor.

Reactions among these elements:
1. Dihydroxyacetone phosphate + NADH => Glycerol 3-phosphate + NAD; enzyme: Glycerol-3-phosphate dehydrogenase [NAD(+)], cytoplasmic (GPD1)

Proteins:
Glycerol-3-phosphate dehydrogenase [NAD(+)], cytoplasmic (GPD1, P21695); 1-Acyl-sn-glycerol-3-phosphate acyltransferase epsilon (AGPAT5, Q9NUQ2); Phosphatidate cytidylyltransferase 2 (CDS2, O95674); CDP-diacylglycerol--glycerol-3-phosphate 3-phosphatidyltransferase, mitochondrial (PGS1, Q32NB8); Phosphatidylglycerophosphatase and protein-tyrosine phosphatase 1 (PTPMT1, Q8WUK0); Cardiolipin synthase (CRLS1, Q9UJA2); Glycerol-3-phosphate acyltransferase

Genes in the diagram:
GPAM

Metabolites:
Coenzyme A; Cytidine monophosphate; Cytidine triphosphate; Dihydroxyacetone phosphate; Eicosatrienoyl-CoA; Glycerol 3-phosphate; Hydrogen Ion; NAD; NADH; PG(16:0/16:0); Phosphate; Pyrophosphate; Stearidonoyl-CoA; Water

References:
PMID 16678169, PMID 21173190, PMID 22409430, PMID 18238778, PMID 24549054, PMID 7772607, PMID 14702039, PMID 17974005